O-Glycan biosynthesis in an organism or community that the file does not name
Subsystem of Skeletal Muscle ['T1(81358)'] (ACabbia/tissueModels-distance), a genome-scale metabolic model of an organism or community that the file does not name. It holds 7 reactions and 20 genes.
The model file names no subsystems; reactions are grouped by the subsystem or pathway that their identifiers have in BiGG, VMH, KEGG or MetaCyc, so a group may be only a fragment of its pathway.

1. GalNAc transferase, Golgi apparatus
   protein-linked serine or threonine residue (O-glycosylation site) + UDP-N-acetyl-D-galactosamine(2-) => 0.2 Tn antigen + H+ + UDP(3-)  (Golgi apparatus)
   Genes: HGNC:19873 or HGNC:19875 or HGNC:19877 or HGNC:21531 or HGNC:22946 or HGNC:23242 or HGNC:4123 or HGNC:4124 or HGNC:4125 or HGNC:4126 or HGNC:4127 or HGNC:4128 or HGNC:4129 or HGNC:4130 or HGNC:4131

2. Core 3 beta-GlcNAc-transferase, Golgi apparatus, EC 2.4.1.147
   Tn antigen + UDP-N-acetyl-alpha-D-glucosamine(2-) => Core 3 + H+ + UDP(3-)  (Golgi apparatus)
   Genes: HGNC:24141

3. Core 4 beta6-GalNAc-transferase, Golgi apparatus, EC 2.4.1.148
   Core 3 + UDP-N-acetyl-alpha-D-glucosamine(2-) => Core 4 + H+ + UDP(3-)  (Golgi apparatus)
   Genes: HGNC:4205

4. Core 6 beta-GlcNAc-transferase A, Golgi apparatus
   Tn antigen + UDP-N-acetyl-alpha-D-glucosamine(2-) => Core 6 + H+ + UDP(3-)  (Golgi apparatus)
   Genes: HGNC:4203

5. N-acetylgalactosamine 4-beta-galactosyltransferase, Golgi apparatus
   Core 6 + UDP-D-galactose(2-) => F1alpha + H+ + UDP(3-)  (Golgi apparatus)

6. N-acetylgalactosamine 3-beta-galactosyltransferase, Golgi apparatus, EC 2.4.1.122
   Tn antigen + UDP-D-galactose(2-) => T antigen (core 1) + H+ + UDP(3-)  (Golgi apparatus)
   Genes: HGNC:24337

7. Core 2 acetylglucosaminyltransferase, Golgi apparatus, EC 2.4.1.102
   T antigen (core 1) + UDP-N-acetyl-alpha-D-glucosamine(2-) => Core 2 + H+ + UDP(3-)  (Golgi apparatus)
   Genes: HGNC:17973 or HGNC:4203 or HGNC:4205